Phosphonate and phosphinate metabolism - Serratia marcescens subsp. marcescens Db11
KEGG pathway smac00440
Organism: Serratia marcescens subsp. marcescens Db11 (Prokaryotes > Bacteria > Enterobacteria > Serratia)
Genes are placed on KEGG's reference pathway by orthology. The organism may not use every step.
Class: Metabolism > Metabolism of other amino acids

Reactions
* Phosphonoacetaldehyde => Acetaldehyde. Phosphonoacetaldehyde + H2O <=> Acetaldehyde + Orthophosphate (R00747, EC 3.11.1.1). Catalysed by phosphonoacetaldehyde hydrolase: phnX (SMDB11_1394).
* Methylphosphonate => alpha-D-Ribose 1-methylphosphonate 5-triphosphate. ATP + Methylphosphonate <=> alpha-D-Ribose 1-methylphosphonate 5-triphosphate + Adenine (R10185, EC 2.7.8.37). Catalysed by alpha-D-ribose 1-methylphosphonate 5-triphosphate synthase subunit PhnL: phnL (SMDB11_4585); alpha-D-ribose 1-methylphosphonate 5-triphosphate synthase subunit PhnI: phnI (SMDB11_4588); alpha-D-ribose 1-methylphosphonate 5-triphosphate synthase subunit PhnH: phnH (SMDB11_4589); alpha-D-ribose 1-methylphosphonate 5-triphosphate synthase subunit PhnG: phnG (SMDB11_4590).
* alpha-D-Ribose 1-methylphosphonate 5-triphosphate => alpha-D-Ribose 1-methylphosphonate 5-phosphate. alpha-D-Ribose 1-methylphosphonate 5-triphosphate + H2O <=> alpha-D-Ribose 1-methylphosphonate 5-phosphate + Diphosphate (R10186, EC 3.6.1.63). Catalysed by alpha-D-ribose 1-methylphosphonate 5-triphosphate diphosphatase: phnM (SMDB11_4584).
* alpha-D-Ribose 1-methylphosphonate 5-phosphate => Methane + alpha-D-Ribose 1,2-cyclic phosphate 5-phosphate. alpha-D-Ribose 1-methylphosphonate 5-phosphate + S-Adenosyl-L-methionine + Reduced acceptor <=> alpha-D-Ribose 1,2-cyclic phosphate 5-phosphate + Methane + L-Methionine + 5'-Deoxyadenosine + Acceptor (R10204, EC 4.7.1.1). Catalysed by alpha-D-ribose 1-methylphosphonate 5-phosphate C-P lyase: phnJ (SMDB11_4587).
* alpha-D-Ribose 1,2-cyclic phosphate 5-phosphate => D-Ribose 1,5-bisphosphate. alpha-D-Ribose 1,2-cyclic phosphate 5-phosphate + H2O <=> D-Ribose 1,5-bisphosphate (R10205, EC 3.1.4.55). Catalysed by phosphoribosyl 1,2-cyclic phosphate phosphodiesterase: phnP (SMDB11_4582).
* 2-Aminoethylphosphonate => Phosphonoacetaldehyde. 2-Aminoethylphosphonate + Pyruvate <=> Phosphonoacetaldehyde + L-Alanine (R04152, EC 2.6.1.37). Catalysed by 2-aminoethylphosphonate-pyruvate transaminase: phnW (SMDB11_1393).
